Cardiolipin Biosynthesis CL(13:0/21:0/22:0/i-24:0) (PW272097)

Organism: Mus musculus
Category: Metabolic
Propagated by homology from PW197606

Description
Cardiolipin (CL) is an important component of the inner mitochondrial membrane where it constitutes about 20% of the total lipid composition. It is essential for the optimal function of numerous enzymes that are involved in mitochondrial energy metabolism (Wikipedia). Cardiolipin biosynthesis occurs mainly in the mitochondria, but there also exists an alternative synthesis route for CDP-diacylglycerol that takes place in the endoplasmic reticulum. This second route may supplement this pathway. All membrane-localized enzymes are coloured dark green in the image. First, dihydroxyacetone phosphate (or glycerone phosphate) from glycolysis is used by the cytosolic enzyme glycerol-3-phosphate dehydrogenase [NAD(+)] to synthesize sn-glycerol 3-phosphate. Second, the mitochondrial outer membrane enzyme glycerol-3-phosphate acyltransferase esterifies an acyl-group to the sn-1 position of sn-glycerol 3-phosphate to form 1-acyl-sn-glycerol 3-phosphate (lysophosphatidic acid or LPA). Third, the enzyme 1-acyl-sn-glycerol-3-phosphate acyltransferase converts LPA into phosphatidic acid (PA or 1,2-diacyl-sn-glycerol 3-phosphate) by esterifying an acyl-group to the sn-2 position of the glycerol backbone. PA is then transferred to the inner mitochondrial membrane to continue cardiolipin synthesis. Fourth, magnesium-dependent phosphatidate cytidylyltransferase catalyzes the conversion of PA into CDP-diacylglycerol. Fifth, CDP-diacylglycerol--glycerol-3-phosphate 3-phosphatidyltransferase synthesizes phosphatidylglycerophosphate (PGP). Sixth, phosphatidylglycerophosphatase and protein-tyrosine phosphatase dephosphorylates PGP to form phosphatidylglycerol (PG). Last, cardiolipin synthase catalyzes the synthesis of cardiolipin by transferring a phosphatidyl group from a second CDP-diacylglycerol to PG. It requires a divalent metal cation cofactor.